pyruvate fermentation to acetate II in Citrobacter youngae
Subsystem of Citrobacter_youngae_Metacyc (JunGeng/Microbiota-D3), a genome-scale metabolic model of Citrobacter youngae. It holds 3 reactions and 10 genes.

1. acetate kinase (ACETATEKIN-RXN), EC 2.7.2.1
   acetate + ATP <-> acetyl phosphate + ADP  (system)
   Genes: WP_048211067.1 or eutQ [WP_061068313.1] or WP_101742252.1 or WP_124020972.1 or WP_124021637.1

2. phosphate acetyltransferase;phosphotransacetylase (PHOSACETYLTRANS-RXN), EC 2.3.1.8
   acetyl-CoA + phosphate <-> acetyl phosphate + CoA  (system)
   Genes: pta [WP_048210962.1] or QRZ63_RS08665 [WP_048211998.1] or WP_124021809.1

3. pyruvate dehydrogenase (PYRUVDEH-RXN)
   CoA + NAD+ + pyruvate -> acetyl-CoA + CO2 + NADH  (system)
   Genes: WP_124021863.1 or WP_124021864.1

Genes: WP_048211067.1, eutQ, WP_101742252.1, WP_124020972.1, WP_124021637.1, WP_124021863.1, WP_124021864.1, pta, QRZ63_RS08665, WP_124021809.1